A KEGG organism pathway
Organism: Francisella tularensis subsp. tularensis TIGB03 (Prokaryotes > Bacteria > other Gammaproteobacteria > Francisella)
The steps and any description are KEGG's general ones. This genome's genes are matched to them by orthology.

Reactions
  L-Glutamate => 4-Aminobutanoate. L-Glutamate <=> 4-Aminobutanoate + CO2 (R00261, EC 4.1.1.15). Catalysed by glutamate decarboxylase: gad (FTU_1725).
  L-Glutamate <=> Ammonia + 2-Oxoglutarate. L-Glutamate + NADP+ + H2O <=> 2-Oxoglutarate + Ammonia + NADPH + H+ (R00248, EC 1.4.1.4). Catalysed by glutamate dehydrogenase (NADP+): gdh (FTU_0435).
  L-Glutamate => L-Glutamine. ATP + L-Glutamate + Ammonia <=> ADP + Orthophosphate + L-Glutamine (R00253, EC 6.3.1.2). Catalysed by glutamine synthetase: glnA (FTU_0185).
  L-Glutamine => Ammonia + L-Glutamate. L-Glutamine + H2O <=> L-Glutamate + Ammonia (R00256, EC 3.5.1.2, 6.3.5.5). Catalysed by glutaminase: FTU_0184; carbamoyl-phosphate synthase large subunit: carB (FTU_1669); carbamoyl-phosphate synthase small subunit: carA (FTU_1668).
  L-Glutamine => Carbamoyl phosphate. 2 ATP + L-Glutamine + HCO3- + H2O <=> 2 ADP + Orthophosphate + L-Glutamate + Carbamoyl phosphate (R00575, EC 6.3.5.5). Catalysed by carbamoyl-phosphate synthase large subunit: carB; carbamoyl-phosphate synthase small subunit: carA.
  2-Oxoglutaramate => 2-Oxoglutarate. 2-Oxoglutaramate + H2O <=> 2-Oxoglutarate + Ammonia (R00269, EC 3.5.1.3). Catalysed by omega-amidase: FTU_1438.
  L-Glutamine => D-Glucosamine 6-phosphate. L-Glutamine + D-Fructose 6-phosphate <=> L-Glutamate + D-Glucosamine 6-phosphate (R00768, EC 2.6.1.16). Catalysed by glutamine---fructose-6-phosphate transaminase (isomerizing): FTU_0643, glmS (FTU_0443).
  L-Glutamine => 5-Phosphoribosylamine. 5-Phosphoribosylamine + Diphosphate + L-Glutamate <=> L-Glutamine + 5-Phospho-alpha-D-ribose 1-diphosphate + H2O (R01072, EC 2.4.2.14). Catalysed by amidophosphoribosyltransferase: purF (FTU_1724).
  (S)-1-Pyrroline-5-carboxylate <=> L-Glutamate. (S)-1-Pyrroline-5-carboxylate + NAD+ + 2 H2O <=> L-Glutamate + NADH + H+ (R00707, EC 1.2.1.88). Catalysed by RHH-type transcriptional regulator, proline utilization regulon repressor / proline dehydrogenase / delta 1-pyrroline-5-carboxylate dehydrogenase: putA (FTU_1183).
  (S)-1-Pyrroline-5-carboxylate <=> L-Glutamate. (S)-1-Pyrroline-5-carboxylate + NADP+ + 2 H2O <=> L-Glutamate + NADPH + H+ (R00708, EC 1.2.1.88). Catalysed by RHH-type transcriptional regulator, proline utilization regulon repressor / proline dehydrogenase / delta 1-pyrroline-5-carboxylate dehydrogenase: putA.
  2-Oxosuccinamate => Oxaloacetate. 2-Oxosuccinamate + H2O <=> Oxaloacetate + Ammonia (R00348, EC 3.5.1.3). Catalysed by omega-amidase: FTU_1438.
  L-Aspartate <=> Oxaloacetate. L-Aspartate + 2-Oxoglutarate <=> Oxaloacetate + L-Glutamate (R00355, EC 2.6.1.1). Catalysed by aspartate aminotransferase: aspC1 (FTU_0923), aspC2 (FTU_1198).
  L-Aspartate => Oxaloacetate. L-Aspartate + H2O + Oxygen <=> Oxaloacetate + Ammonia + Hydrogen peroxide (R00357, EC 1.4.3.16). Catalysed by L-aspartate oxidase: nadB (FTU_1484).
  L-Asparagine => L-Aspartate. L-Asparagine + H2O <=> L-Aspartate + Ammonia (R00485, EC 3.5.1.1). Catalysed by L-asparaginase: ansA (FTU_0635), ansB (FTU_0515); L-asparaginase / beta-aspartyl-peptidase: ans (FTU_0843).
  L-Aspartate <=> L-Asparagine. ATP + L-Aspartate + L-Glutamine + H2O <=> AMP + Diphosphate + L-Asparagine + L-Glutamate (R00578, EC 6.3.5.4). Catalysed by asparagine synthase (glutamine-hydrolysing): wbtH (FTU_1474).
  L-Aspartate => N6-(1,2-Dicarboxyethyl)-AMP. GTP + IMP + L-Aspartate <=> GDP + Orthophosphate + N6-(1,2-Dicarboxyethyl)-AMP (R01135, EC 6.3.4.4). Catalysed by adenylosuccinate synthase: purA (FTU_0191).
  N6-(1,2-Dicarboxyethyl)-AMP => Fumarate. N6-(1,2-Dicarboxyethyl)-AMP <=> Fumarate + AMP (R01083, EC 4.3.2.2). Catalysed by adenylosuccinate lyase: purB (FTU_0013).
  L-Aspartate => N-Carbamoyl-L-aspartate. Carbamoyl phosphate + L-Aspartate <=> Orthophosphate + N-Carbamoyl-L-aspartate (R01397, EC 2.1.3.2). Catalysed by aspartate carbamoyltransferase catalytic subunit: pyrB (FTU_1670).

Compounds on the reference map, across all species
Ammonia; Pyruvate; L-Glutamate; 2-Oxoglutarate; Oxaloacetate; L-Alanine; Succinate; L-Aspartate; L-Glutamine; Fumarate; L-Asparagine; Citrate; Carbamoyl phosphate; Succinate semialdehyde; 4-Aminobutanoate; D-Glucosamine 6-phosphate; D-Aspartate; N-Carbamoyl-L-aspartate; 2-Oxoglutaramate; N-Acetyl-L-aspartate; 2-Oxosuccinamate; 5-Phosphoribosylamine; N-(L-Arginino)succinate; N6-(1,2-Dicarboxyethyl)-AMP; (S)-1-Pyrroline-5-carboxylate; N-Acetylaspartylglutamate; beta-Citryl-L-glutamate; N-Acetylaspartylglutamylglutamate

This pathway is Alanine, aspartate and glutamate metabolism - Francisella tularensis subsp. tularensis TIGB03.
KEGG pathway ftg00250
Class: Metabolism > Amino acid metabolism

Related pathways
  Glycolysis / Gluconeogenesis; Citrate cycle (TCA cycle); Arginine biosynthesis; Purine metabolism; Pyrimidine metabolism; Glycine, serine and threonine metabolism; Monobactam biosynthesis; Lysine biosynthesis; Arginine and proline metabolism; beta-Alanine metabolism; Cyanoamino acid metabolism; D-Amino acid metabolism; Glutathione metabolism; Amino sugar and nucleotide sugar metabolism; Pyruvate metabolism; Glyoxylate and dicarboxylate metabolism; Butanoate metabolism; C5-Branched dibasic acid metabolism; Nicotinate and nicotinamide metabolism; Pantothenate and CoA biosynthesis; Porphyrin metabolism; Nitrogen metabolism
